Plant polysaccharide degradation in Bacteroides uniformis dnLKV2
Subsystem of AGORA2 Bacteroides uniformis dnLKV2, a genome-scale metabolic model of Bacteroides uniformis dnLKV2, version 2.01. It holds 18 reactions and 18 genes.

reaction | equation | compartment | EC | gene rule | PMID
UDP-apiose:apigenin 7-O-beta-D-glucoside 2-O-beta-D-apiofuranosyltransferase | Apigenin 7-O-beta-D-glucoside + UDP-apiose <=> Apigenin 7-O-[beta-D-apiosyl-(1->2)-beta-D-glucoside] + H+ + UDP | cytosol | - | C801_RS13930 | -
arabinotriose arabinosidase, periplasmatic | Arabinotriose + 2 H2O => 3 L-arabinose | periplasm | - | - | -
Arabinogalactan degradation by beta-galactosidase, endo-arabinofuranosidase and beta-glucuronidase, extracellular/periplasmatic,... <Preview truncated at 128 characters> | Larch arabinogalactan + 659 H2O => 92 L-arabinose + 552 D-Galactose + 15 D-glucuronate + 15 H+ | periplasm | - | - | -
ATP:L-arabinose 1-phosphotransferase | L-arabinose + ATP <=> ADP + beta-L-Arabinose 1-phosphate | cytosol | - | C801_RS16210 or WP_016274088.1 | -
alpha-dextrin endo-1,6-alpha-glucosidase/ pullulanase, periplasmatic | Dextran 40, 1,6-alpha-D-Glucan + 40 H2O => 40 Maltose | periplasm | - | - | -
Galactomannan degradation, assumed extracellular, periplasmatic | Carob galactomannan + 999 H2O => 220 D-Galactose + 780 D-Mannose | periplasm | - | - | -
Glucomannan degradation, assumed extracellular, periplasmatic | Konjac glucomannan + 428 H2O => 286 D-Galactose + 143 D-glucose | periplasm | - | - | -
Inulin degradation, extracellular, periplasmatic | 25 H2O + Chicory inulin => 25 D-Fructose + Kestopentaose (4 fru, 1 glc inulin-type fructo-oligosaccharide) | periplasm | - | - | -
Lichenin degradation, assumed extracellular, periplasmatic | 169 H2O + Lichenin from Icelandic moss => 170 D-glucose | periplasm | - | - | -
Laminarinase (extracellular), periplasmatic | 14 H2O + laminarin (n=30 repeat units, beta -1,3 glc) => 15 Laminaribiose | periplasm | - | - | -
laminaribiase (extracellular), periplasmatic | H2O + Laminaribiose => 2 D-glucose | periplasm | - | - | -
Pectic galactan (potato) diffusion periplasmatic | Pectic galactan (potato), gal: arab-L: rmn: galur = 78: 9: 4: 9 (www.megazyme.com). Assumed to consist of 100 sugars per macromo... <Preview truncated at 128 characters> [extracellular space] <=> Pectic galactan (potato), gal: arab-L: rmn: galur = 78: 9: 4: 9 (www.megazyme.com). Assumed to consist of 100 sugars per macromo... <Preview truncated at 128 characters> [periplasm] | several | - | - | -
Pectic galactan (potato) degradation, extracellular, periplasmatic | 99 H2O + Pectic galactan (potato), gal: arab-L: rmn: galur = 78: 9: 4: 9 (www.megazyme.com). Assumed to consist of 100 sugars per macromo... <Preview truncated at 128 characters> => 2 Acetate + 9 L-arabinose + 78 D-Galactose + 9 D-Galacturonate + 2 methanol + 4 L-Rhamnose | periplasm | - | - | -
a-galactosidase (stachyose) | H2O + Stachyose <=> D-Galactose + Raffinose | cytosol | 3.2.1.22 | WP_016273501.1 or C801_RS06335 or WP_035457589.1 or C801_RS06340 or C801_RS09000 or C801_RS12125 or WP_005835417.1 or C801_RS05070 | -
Raffinose galactohydrolase | H2O + Raffinose => D-Galactose + Sucrose | cytosol | 3.2.1.22 | C801_RS06335 or WP_016273501.1 or C801_RS12125 or WP_005835417.1 or C801_RS05070 or WP_035457589.1 or C801_RS06340 or C801_RS09000 | -
sucrose hydrolyzing enzyme | H2O + Sucrose => D-Fructose + D-glucose | cytosol | 3.2.1.26 | (C801_RS01785 or C801_RS04640) or (QWU49_RS09855 [WP_005826218.1] or C801_RS09490 or C801_RS03975) | -
raffinose hydrolyzing enzyme | H2O + Raffinose => D-Fructose + Melibiose | cytosol | 3.2.1.26 | C801_RS09605 or C801_RS09610 | -
a-galactosidase (melibiose) | H2O + Melibiose => D-Galactose + D-glucose | cytosol | 3.2.1.22 | C801_RS12125 or WP_005835417.1 or C801_RS05070 or WP_035457589.1 or C801_RS06340 or C801_RS09000 or C801_RS06335 or WP_016273501.1 | -

Genes: C801_RS13930, C801_RS16210, WP_016274088.1, C801_RS12125, WP_005835417.1, C801_RS05070, WP_035457589.1, C801_RS06340, C801_RS09000, C801_RS06335, WP_016273501.1, C801_RS09605, C801_RS09610, C801_RS01785, C801_RS04640, QWU49_RS09855, C801_RS09490, C801_RS03975